# Galactose metabolism - Bacillus subtilis XF-1
KEGG pathway bsx00052
Organism: Bacillus subtilis XF-1 (Prokaryotes > Bacteria > Bacilli > Bacillus)
The steps and any description are KEGG's general ones. This genome's genes are matched to them by orthology.
Class: Metabolism > Carbohydrate metabolism

Galactose degradation, Leloir pathway, galactose => alpha-D-glucose-1P (module M00632, partly present)
1. D-Galactose <=> alpha-D-Galactose (R10619, EC 5.1.3.3). Catalysed by aldose 1-epimerase: galM (C663_1898).
2. alpha-D-Galactose => alpha-D-Galactose 1-phosphate. ATP + alpha-D-Galactose <=> ADP + alpha-D-Galactose 1-phosphate (R01092, EC 2.7.1.6). Catalysed by galactokinase: galK (C663_3727).
3. alpha-D-Galactose 1-phosphate + UDP-glucose <=> UDP-alpha-D-galactose + D-Glucose 1-phosphate. Reaction R00955. No gene is listed for this step.
4. UDP-alpha-D-galactose <=> UDP-glucose. UDP-glucose <=> UDP-alpha-D-galactose (R00291, EC 5.1.3.2). Catalysed by UDP-glucose 4-epimerase: galE (C663_3802).

Further reactions
D-Tagatose 6-phosphate <=> D-Tagatose 1,6-bisphosphate. D-Tagatose 6-phosphate + ATP <=> D-Tagatose 1,6-bisphosphate + ADP (R03236, EC 2.7.1.11). Catalysed by 6-phosphofructokinase 1: pfkA (C663_2764).
D-Tagatose 6-phosphate <=> D-Tagatose 1,6-bisphosphate. CTP + D-Tagatose 6-phosphate <=> CDP + D-Tagatose 1,6-bisphosphate (R03237, EC 2.7.1.11). Catalysed by 6-phosphofructokinase 1: pfkA.
D-Tagatose 6-phosphate <=> D-Tagatose 1,6-bisphosphate. UTP + D-Tagatose 6-phosphate <=> UDP + D-Tagatose 1,6-bisphosphate (R03238, EC 2.7.1.11). Catalysed by 6-phosphofructokinase 1: pfkA.
D-Tagatose 6-phosphate <=> D-Tagatose 1,6-bisphosphate. ITP + D-Tagatose 6-phosphate <=> IDP + D-Tagatose 1,6-bisphosphate (R03239, EC 2.7.1.11). Catalysed by 6-phosphofructokinase 1: pfkA.
Lactose => alpha-D-Glucose + D-Galactose. Lactose + H2O <=> alpha-D-Glucose + D-Galactose (R01678, EC 3.2.1.23). Catalysed by beta-galactosidase: yesZ (C663_0735).
alpha-D-Glucose <=> alpha-D-Glucose 6-phosphate. ATP + alpha-D-Glucose <=> ADP + alpha-D-Glucose 6-phosphate (R01786, EC 2.7.1.2). Catalysed by glucokinase: glcK (C663_2369).
Galactan => D-Galactose. Galactan + H2O <=> D-Galactose + Galactan (R01105, EC 3.2.1.23). Catalysed by beta-galactosidase: yesZ; beta-galactosidase: ganA (C663_3293).
alpha-D-Galactosyl-(1->3)-1D-myo-inositol <=> D-Galactose + myo-Inositol. alpha-D-Galactosyl-(1->3)-1D-myo-inositol + H2O <=> myo-Inositol + D-Galactose (R01194, EC 3.2.1.22). Catalysed by alpha-galactosidase: melA (C663_2877).
Raffinose => Sucrose. Raffinose + H2O <=> D-Galactose + Sucrose (R01103, EC 3.2.1.22). Catalysed by alpha-galactosidase: melA.
Sucrose => D-Glucose + D-Fructose. Sucrose + H2O <=> D-Fructose + D-Glucose (R00801, EC 3.2.1.10, 3.2.1.20, 3.2.1.26). Catalysed by oligo-1,6-glucosidase: malL (C663_3342), ycdG (C663_0275); alpha-glucosidase: C663_2986; beta-fructofuranosidase: sacA (C663_3709).
Raffinose => Melibiose. Raffinose + H2O <=> Melibiose + D-Fructose (R02410, EC 3.2.1.26). Catalysed by beta-fructofuranosidase: sacA.
Melibiose => D-Galactose + D-Glucose. Melibiose + H2O <=> D-Galactose + D-Glucose (R01101, EC 3.2.1.22). Catalysed by alpha-galactosidase: melA.
Stachyose => D-Galactose + Raffinose. Stachyose + H2O <=> Raffinose + D-Galactose (R03634, EC 3.2.1.22). Catalysed by alpha-galactosidase: melA.
Stachyose => D-Gal alpha 1->6D-Gal alpha 1->6D-Glucose. Stachyose + H2O <=> D-Gal alpha 1->6D-Gal alpha 1->6D-Glucose + D-Fructose (R03635, EC 3.2.1.26). Catalysed by beta-fructofuranosidase: sacA.
D-Gal alpha 1->6D-Gal alpha 1->6D-Glucose => Melibiose + D-Galactose. D-Gal alpha 1->6D-Gal alpha 1->6D-Glucose + H2O <=> D-Galactose + Melibiose (R05549, EC 3.2.1.22). Catalysed by alpha-galactosidase: melA.
D-Glucose 1-phosphate <=> UDP-glucose. UTP + D-Glucose 1-phosphate <=> Diphosphate + UDP-glucose (R00289, EC 2.7.7.9). Catalysed by UTP--glucose-1-phosphate uridylyltransferase: gtaB (C663_1874), ytdA (C663_2934).
D-Glucose 1-phosphate <=> alpha-D-Glucose 6-phosphate (R00959, EC 5.4.2.2). Catalysed by phosphoglucomutase: pgcA (C663_0954).
3-beta-D-Galactosyl-sn-glycerol <=> Glycerol + D-Galactose. 3-beta-D-Galactosyl-sn-glycerol + H2O <=> D-Galactose + Glycerol (R01104, EC 3.2.1.22). Catalysed by alpha-galactosidase: melA.
Epimelibiose <=> D-Mannose + D-Galactose. Epimelibiose + H2O <=> D-Mannose + D-Galactose (R01329, EC 3.2.1.22). Catalysed by alpha-galactosidase: melA.
Melibiitol <=> D-Sorbitol + D-Galactose. Melibiitol + H2O <=> D-Sorbitol + D-Galactose (R02926, EC 3.2.1.22). Catalysed by alpha-galactosidase: melA.
